Purine catabolism in Geobacillus vulcani PSS1
Subsystem of AGORA 1.03 Geobacillus vulcani PSS1, a genome-scale metabolic model of Geobacillus vulcani PSS1. It holds 9 reactions and 10 genes.

reaction | equation | compartment | EC | gene rule | PMID
5aizc decarboxylase | 5-amino-1-(5-phospho-D-ribosyl)imidazole-4-carboxylate + H+ → 5-amino-1-(5-phospho-D-ribosyl)imidazole + CO2 | cytosol | - | (g.241237.CDS.567 and g.241237.CDS.626) or g.241237.CDS.626 or g.241237.CDS.567 | -
5-Nucleotidase (IMP) | H2O + IMP → Inosine + phosphate | cytosol | 3.1.3.5, 3.1.3.99 | g.241237.CDS.2592 | -
Purine-Nucleoside Phosphorylase (Inosine) | Inosine + phosphate ⇌ Hypoxanthine + alpha-D-Ribose 1-phosphate | cytosol | 2.4.2.1, 2.4.2.15 | g.241237.CDS.3085 or g.241237.CDS.2872 | -
Purine-Nucleoside Phosphorylase (Deoxyinosine) | Deoxyinosine + phosphate ⇌ 2-Deoxy-D-ribose 1-phosphate + Hypoxanthine | cytosol | 2.4.2.1, 2.4.2.4 | g.241237.CDS.3085 or g.241237.CDS.2872 | -
Purine-Nucleoside Phosphorylase (Deoxyadenosine) | 2-deoxyadenosine + phosphate ⇌ 2-Deoxy-D-ribose 1-phosphate + Adenine | cytosol | 2.4.2.1 | g.241237.CDS.3085 or g.241237.CDS.2872 | -
Purine-Nucleoside Phosphorylase (Deoxyguanosine) | Deoxyguanosine + phosphate ⇌ 2-Deoxy-D-ribose 1-phosphate + Guanine | cytosol | 2.4.2.1, 2.4.2.4 | g.241237.CDS.3085 or g.241237.CDS.2872 | -
Purine-Nucleoside Phosphorylase (Guanosine) | Guanosine + phosphate ⇌ Guanine + alpha-D-Ribose 1-phosphate | cytosol | 2.4.2.1, 2.4.2.15 | g.241237.CDS.2872 or g.241237.CDS.3085 | -
xanthine phosphoribosyltransferase | 5-Phospho-alpha-D-ribose 1-diphosphate + Xanthine → Diphosphate + Xanthosine 5-phosphate | cytosol | 2.4.2.22, 2.4.2.8 | g.241237.CDS.1747 or g.241237.CDS.2969 | -
Xanthine:NAD+ Oxidoreductase | H2O + NAD+ + Xanthine → H+ + NADH + Urate | cytosol | - | g.241237.CDS.585 and g.241237.CDS.813 and g.241237.CDS.185 | -